Nitrogen metabolism in Porphyromonas gingivalis (strain ATCC BAA-308 / W83)
Subsystem of Path2Models BMID000000141552, a genome-scale metabolic model of Porphyromonas gingivalis (strain ATCC BAA-308 / W83). It holds 13 reactions and 10 genes.
The model assigns no subsystems; reactions are grouped by the KEGG pathway of their KEGG reaction, so a group may be only a fragment of its pathway. Arrows are two-way because the pipeline did not curate directions.

1. ammonia:ferricytochrome-c oxidoreductase, EC 1.7.2.2
   6 H(+) + nitrite + 6 ferrocytochrome c <=> NH4(+) + 2 H2O + 6 ferricytochrome c  (intracellular)
   Genes: PG1820 or PG1821

2. L-Glutamate:NADP+ oxidoreductase (deaminating), EC 1.4.1.13, 1.4.1.2, 1.4.1.3, 1.4.1.4
   H2O + NADP(+) + L-glutamate <=> H(+) + NH4(+) + 2-oxoglutarate + NADPH  (intracellular)
   Genes: PG1232 or PG2033 or MetaCyc_GHX8_1831_MONOMER or MetaCyc_GHX8_1113_MONOMER

3. L-Glutamate:NADP+ oxidoreductase (transaminating), EC 1.4.1.13
   H(+) + 2-oxoglutarate + L-glutamine zwitterion + NADPH <=> NADP(+) + 2 L-glutamate  (intracellular)
   Genes: PG2033 or PG1232 or PG1136 or MetaCyc_GHX8_1831_MONOMER

4. L-glutamate:NAD+ oxidoreductase (transaminating), EC 1.4.1.14
   H(+) + NADH(2-) + 2-oxoglutarate + L-glutamine zwitterion <=> NAD(+) + 2 L-glutamate  (intracellular)
   Genes: PG2033 or PG1232 or PG1136 or MetaCyc_GHX8_1831_MONOMER

5. L-glutamate:NAD+ oxidoreductase (deaminating), EC 1.4.1.2, 1.4.1.3, 1.4.1.4
   H2O + NAD(+) + L-glutamate <=> H(+) + NADH(2-) + NH4(+) + 2-oxoglutarate  (intracellular)
   Genes: PG1232 or PG2033

6. L-glutamate:ferredoxin oxidoreductase (transaminating), EC 1.4.7.1
   2 H(+) + 2 reduced ferredoxin + 2-oxoglutarate + L-glutamine zwitterion <=> 2 oxidized ferredoxin + 2 L-glutamate  (intracellular)
   Genes: MetaCyc_GHX8_1831_MONOMER

7. reduced ferredoxin:dinitrogen oxidoreductase (ATP-hydrolysing), EC 1.18.6.1
   8 H(+) + 8 reduced ferredoxin + 16 H2O + 16 ATP + dinitrogen <=> 2 NH4(+) + 8 oxidized ferredoxin + 16 ADP + 16 phosphate + H2  (intracellular)
   Genes: PG1858

8. Ammonia:ferredoxin oxidoreductase, EC 1.7.7.1
   7 H(+) + nitrite + 6 reduced ferredoxin <=> NH4(+) + 6 oxidized ferredoxin + 2 H2O  (intracellular)
   Genes: PG1820 or PG1821

9. Reduced flavodoxin:dinitrogen oxidoreductase (ATP-hydrolysing), EC 1.19.6.1
   H2O + ATP + 6 a reduced flavodoxin + dinitrogen <=> 2 NH4(+) + 6 an oxidized flavodoxin + ADP + phosphate  (intracellular)
   Genes: PG1858

10. NIRBD-RXN.c, EC 1.6.6.-, 1.7.1.4
   5 H(+) + 3 NADH(2-) + nitrite <=> NH4(+) + 2 H2O + 3 NAD(+)  (intracellular)
   Genes: PG1820 or PG1821

11. ammonia:NAD+ oxidoreductase, EC 1.7.1.10, 1.7.99.1
   2 H(+) + NADH(2-) + hydroxylamine <=> NH4(+) + H2O + NAD(+)  (intracellular)
   Genes: MetaCyc_GHX8_813_MONOMER

12. Nitrite reductase (NAD(P)H), EC 1.7.1.4
   5 H(+) + nitrite + 3 NADPH <=> NH4(+) + 2 H2O + 3 NADP(+)  (intracellular)
   Genes: PG1820 or PG1821

13. Carbon-dioxide:ammonia ligase (ADP-forming,carbamate-phosphorylating), EC 6.3.4.16
   3 H(+) + carbamoyl phosphate(2-) + 2 ADP + phosphate <=> CO(2) + NH4(+) + H2O + 2 ATP  (intracellular)
   Genes: MetaCyc_GHX8_482_MONOMER